Pathway: Valine, leucine and isoleucine degradation - Burkholderia sp. KJ006
KEGG pathway buk00280
Organism: Burkholderia sp. KJ006 (Prokaryotes > Bacteria > Betaproteobacteria > Burkholderia)
The steps and any description are KEGG's general ones. This genome's genes are matched to them by orthology.
Class: Metabolism > Amino acid metabolism

Leucine degradation, leucine => acetoacetate + acetyl-CoA (module M00036, partly present):
Step 1: L-Leucine <=> 4-Methyl-2-oxopentanoate. L-Leucine + 2-Oxoglutarate <=> 4-Methyl-2-oxopentanoate + L-Glutamate (R01090, EC 2.6.1.42). Catalysed by branched-chain amino acid aminotransferase: MYA_2396.
Step 2: 4-Methyl-2-oxopentanoate + Enzyme N6-(lipoyl)lysine => [Dihydrolipoyllysine-residue (2-methylpropanoyl)transferase] S-(3-methylbutanoyl)dihydrolipoyllysine. Reaction R07601 then R07602. No gene is listed for this step.
Step 3: [Dihydrolipoyllysine-residue (2-methylpropanoyl)transferase] S-(3-methylbutanoyl)dihydrolipoyllysine => 3-Methylbutanoyl-CoA + Enzyme N6-(dihydrolipoyl)lysine. Reaction R04097. No gene is listed for this step.
Step 4: Enzyme N6-(dihydrolipoyl)lysine => Enzyme N6-(lipoyl)lysine. Enzyme N6-(dihydrolipoyl)lysine + NAD+ <=> Enzyme N6-(lipoyl)lysine + NADH + H+ (R07618, EC 1.8.1.4). Catalysed by dihydrolipoyl dehydrogenase: MYA_1919, MYA_5036, MYA_1348.
Step 5: From the product of step 3: 3-Methylbutanoyl-CoA => 3-Methylcrotonyl-CoA. 3-Methylbutanoyl-CoA + FAD <=> 3-Methylcrotonyl-CoA + FADH2 (R04095, EC 1.3.8.4, 1.3.8.7). Catalysed by acyl-CoA dehydrogenase: MYA_4440, MYA_3539; isovaleryl-CoA dehydrogenase: MYA_3120.
Step 6: 3-Methylcrotonyl-CoA => 3-Methylglutaconyl-CoA. ATP + 3-Methylcrotonyl-CoA + HCO3- <=> ADP + Orthophosphate + 3-Methylglutaconyl-CoA (R04138, EC 6.4.1.4). Catalysed by 3-methylcrotonyl-CoA carboxylase alpha subunit: MYA_3117; 3-methylcrotonyl-CoA carboxylase beta subunit: MYA_3119.
Step 7: 3-Methylglutaconyl-CoA <=> (S)-3-Hydroxy-3-methylglutaryl-CoA. (S)-3-Hydroxy-3-methylglutaryl-CoA <=> 3-Methylglutaconyl-CoA + H2O (R02085, EC 4.2.1.18). Catalysed by methylglutaconyl-CoA hydratase: MYA_4151, MYA_3118.
Step 8: (S)-3-Hydroxy-3-methylglutaryl-CoA => Acetoacetate. (S)-3-Hydroxy-3-methylglutaryl-CoA <=> Acetyl-CoA + Acetoacetate (R01360, EC 4.1.3.4). Catalysed by hydroxymethylglutaryl-CoA lyase: MYA_2715.

Further reactions:
- (S)-2-Methylbutanoyl-CoA => 2-Methylbut-2-enoyl-CoA. (S)-2-Methylbutanoyl-CoA + Acceptor <=> 2-Methylbut-2-enoyl-CoA + Reduced acceptor (R03172, EC 1.3.8.7). Catalysed by acyl-CoA dehydrogenase: MYA_4440, MYA_3539.
- 2-Methylbut-2-enoyl-CoA => (2S,3S)-3-Hydroxy-2-methylbutanoyl-CoA. (2S,3S)-3-Hydroxy-2-methylbutanoyl-CoA <=> 2-Methylbut-2-enoyl-CoA + H2O (R04204, EC 4.2.1.17). Catalysed by enoyl-CoA hydratase: MYA_0457.
- 2-Methylacetoacetyl-CoA => Propanoyl-CoA + Acetyl-CoA. Propanoyl-CoA + Acetyl-CoA <=> CoA + 2-Methylacetoacetyl-CoA (R00927, EC 2.3.1.16). Catalysed by acetyl-CoA acyltransferase: MYA_2476.
- Acetyl-CoA <=> Acetoacetyl-CoA. 2 Acetyl-CoA <=> CoA + Acetoacetyl-CoA (R00238, EC 2.3.1.16, 2.3.1.9). Catalysed by acetyl-CoA C-acetyltransferase: MYA_1579, MYA_3697, MYA_5109, MYA_1705, MYA_2534; acetyl-CoA acyltransferase: MYA_2476.
- 2-Methylpropanoyl-CoA => 2-Methylprop-2-enoyl-CoA. 2-Methylpropanoyl-CoA + Acceptor <=> 2-Methylprop-2-enoyl-CoA + Reduced acceptor (R02661, EC 1.3.8.7). Catalysed by acyl-CoA dehydrogenase: MYA_4440, MYA_3539.
- 2-Methylprop-2-enoyl-CoA => (S)-3-Hydroxyisobutyryl-CoA. 2-Methylprop-2-enoyl-CoA + H2O <=> (S)-3-Hydroxyisobutyryl-CoA (R04224, EC 4.2.1.17). Catalysed by enoyl-CoA hydratase: MYA_0457.
- (S)-3-Hydroxyisobutyrate <=> (S)-Methylmalonate semialdehyde. (S)-3-Hydroxyisobutyrate + NAD+ <=> (S)-Methylmalonate semialdehyde + NADH + H+ (R05066, EC 1.1.1.31). Catalysed by 3-hydroxyisobutyrate dehydrogenase: MYA_2948, MYA_4615.
- (S)-Methylmalonate semialdehyde => Methylmalonate. (S)-Methylmalonate semialdehyde + NAD+ + H2O <=> Methylmalonate + NADH + H+ (R03869, EC 1.2.1.3). Catalysed by aldehyde dehydrogenase (NAD+): MYA_2191, MYA_5986, MYA_1560, MYA_5807.
- 3-Methylcrotonyl-CoA <=> 3-Hydroxyisovaleryl-CoA. 3-Hydroxyisovaleryl-CoA <=> 3-Methylcrotonyl-CoA + H2O (R04137, EC 4.2.1.17). Catalysed by enoyl-CoA hydratase: MYA_0457.
- Acetoacetate <=> Acetoacetyl-CoA. Succinyl-CoA + Acetoacetate <=> Succinate + Acetoacetyl-CoA (R00410, EC 2.8.3.5). Catalysed by 3-oxoacid CoA-transferase subunit A: MYA_1302; 3-oxoacid CoA-transferase subunit B: MYA_1303.
- L-Valine <=> 3-Methyl-2-oxobutanoic acid. L-Valine + 2-Oxoglutarate <=> 3-Methyl-2-oxobutanoic acid + L-Glutamate (R01214, EC 2.6.1.42). Catalysed by branched-chain amino acid aminotransferase: MYA_2396.
- 2-Methyl-3-oxopropanoate => Propanoyl-CoA. 2-Methyl-3-oxopropanoate + CoA + NAD+ <=> Propanoyl-CoA + CO2 + NADH + H+ (R00922, EC 1.2.1.27). Catalysed by malonate-semialdehyde dehydrogenase (acetylating) / methylmalonate-semialdehyde dehydrogenase: MYA_1264, MYA_4614, MYA_4356, MYA_2949.
- L-Isoleucine <=> (S)-3-Methyl-2-oxopentanoic acid. L-Isoleucine + 2-Oxoglutarate <=> (S)-3-Methyl-2-oxopentanoic acid + L-Glutamate (R02199, EC 2.6.1.42). Catalysed by branched-chain amino acid aminotransferase: MYA_2396.
- L-3-Aminoisobutanoate <=> (S)-Methylmalonate semialdehyde. L-Alanine + (S)-Methylmalonate semialdehyde <=> Pyruvate + L-3-Aminoisobutanoate (R04187, EC 2.6.1.18). Catalysed by beta-alanine--pyruvate transaminase: MYA_4357.
